Cardiolipin Biosynthesis CL(16:0/a-17:0/18:0/23:0) (SMP0639180)

Organism: Rattus norvegicus
Category: Metabolite Pathway / Metabolic
Propagated by homology from SMP0208323

Description:
Cardiolipin (CL) is an important component of the inner mitochondrial membrane where it constitutes about 20% of the total lipid composition. It is essential for the optimal function of numerous enzymes that are involved in mitochondrial energy metabolism (Wikipedia). Cardiolipin biosynthesis occurs mainly in the mitochondria, but there also exists an alternative synthesis route for CDP-diacylglycerol that takes place in the endoplasmic reticulum. This second route may supplement this pathway. All membrane-localized enzymes are coloured dark green in the image. First, dihydroxyacetone phosphate (or glycerone phosphate) from glycolysis is used by the cytosolic enzyme glycerol-3-phosphate dehydrogenase [NAD(+)] to synthesize sn-glycerol 3-phosphate. Second, the mitochondrial outer membrane enzyme glycerol-3-phosphate acyltransferase esterifies an acyl-group to the sn-1 position of sn-glycerol 3-phosphate to form 1-acyl-sn-glycerol 3-phosphate (lysophosphatidic acid or LPA). Third, the enzyme 1-acyl-sn-glycerol-3-phosphate acyltransferase converts LPA into phosphatidic acid (PA or 1,2-diacyl-sn-glycerol 3-phosphate) by esterifying an acyl-group to the sn-2 position of the glycerol backbone. PA is then transferred to the inner mitochondrial membrane to continue cardiolipin synthesis. Fourth, magnesium-dependent phosphatidate cytidylyltransferase catalyzes the conversion of PA into CDP-diacylglycerol. Fifth, CDP-diacylglycerol--glycerol-3-phosphate 3-phosphatidyltransferase synthesizes phosphatidylglycerophosphate (PGP). Sixth, phosphatidylglycerophosphatase and protein-tyrosine phosphatase dephosphorylates PGP to form phosphatidylglycerol (PG). Last, cardiolipin synthase catalyzes the synthesis of cardiolipin by transferring a phosphatidyl group from a second CDP-diacylglycerol to PG. It requires a divalent metal cation cofactor.

References:
PMID 15057822, PMID 22673903, PMID 15489334, PMID 15632090